A KEGG organism pathway
Organism: Helicobacter pylori G27 (Prokaryotes > Bacteria > Campylobacterota > Helicobacter)
The steps and any description are KEGG's general ones. This genome's genes are matched to them by orthology.

[Reaction sequence 1]
Step 1: L-Glutamate => L-Glutamyl-tRNA(Glu). tRNA(Glu) + L-Glutamate + ATP <=> L-Glutamyl-tRNA(Glu) + Diphosphate + AMP (R05578, EC 6.1.1.17). Catalysed by glutamyl-tRNA synthetase: HPG27_434, HPG27_605.
Step 2: L-Glutamyl-tRNA(Glu) => (S)-4-Amino-5-oxopentanoate. L-Glutamyl-tRNA(Glu) + NADPH + H+ <=> (S)-4-Amino-5-oxopentanoate + tRNA(Glu) + NADP+ (R04109, EC 1.2.1.70). Catalysed by glutamyl-tRNA reductase: HPG27_219.
Step 3: (S)-4-Amino-5-oxopentanoate => 5-Aminolevulinate. 5-Aminolevulinate <=> (S)-4-Amino-5-oxopentanoate (R02272, EC 5.4.3.8). Catalysed by glutamate-1-semialdehyde 2,1-aminomutase: HPG27_285.
Step 4: 5-Aminolevulinate => Porphobilinogen. 2 5-Aminolevulinate <=> Porphobilinogen + 2 H2O (R00036, EC 4.2.1.24). Catalysed by porphobilinogen synthase: HPG27_149.
Step 5: Porphobilinogen => Hydroxymethylbilane. 4 Porphobilinogen + H2O <=> Hydroxymethylbilane + 4 Ammonia (R00084, EC 2.5.1.61). Catalysed by hydroxymethylbilane synthase: HPG27_217.
Step 6: Hydroxymethylbilane => Uroporphyrinogen III. Hydroxymethylbilane <=> Uroporphyrinogen III + H2O (R03165, EC 4.2.1.75). Catalysed by uroporphyrinogen-III synthase: HPG27_1168.
Step 7: Uroporphyrinogen III => Coproporphyrinogen III. Uroporphyrinogen III <=> Coproporphyrinogen III + 4 CO2 (R03197, EC 4.1.1.37). Catalysed by uroporphyrinogen decarboxylase: HPG27_565.
Step 8: Coproporphyrinogen III => Protoporphyrinogen IX. Coproporphyrinogen III + 2 S-Adenosyl-L-methionine <=> Protoporphyrinogen IX + 2 CO2 + 2 L-Methionine + 2 5'-Deoxyadenosine (R06895, EC 1.3.98.3). Catalysed by oxygen-independent coproporphyrinogen III oxidase: HPG27_627.
Step 9: Protoporphyrinogen IX => Protoporphyrin. Protoporphyrinogen IX + 3 Acceptor <=> Protoporphyrin + 3 Reduced acceptor (R12605, EC 1.3.99.-). Catalysed by protoporphyrinogen IX oxidase: HPG27_1407.
Step 10: Protoporphyrin => Heme. Protoporphyrin + Fe2+ <=> Heme + 2 H+ (R00310, EC 4.98.1.1). Catalysed by protoporphyrin/coproporphyrin ferrochelatase: HPG27_1021.

[Further reactions]
  Coproporphyrin III => Fe-coproporphyrin III. Fe-coproporphyrin III + 2 H+ <=> Coproporphyrin III + Fe2+ (R11329, EC 4.99.1.9). Catalysed by protoporphyrin/coproporphyrin ferrochelatase: HPG27_1021.
  Uroporphyrinogen I => Coproporphyrinogen I. Uroporphyrinogen I <=> Coproporphyrinogen I + 4 CO2 (R04972, EC 4.1.1.37). Catalysed by uroporphyrinogen decarboxylase: HPG27_565.
  Heme => Biliverdin-IX-delta + Fe2+. Heme + 3 Reduced acceptor + 3 Oxygen <=> Biliverdin-IX-delta + CO + Fe2+ + 3 Acceptor + 3 H2O (R11816, EC 1.14.99.58). Catalysed by heme oxygenase (biliverdin-IX-beta and delta-forming): HPG27_299.
  Heme => Biliverdin-IX-beta + Fe2+. Heme + 3 Reduced acceptor + 3 Oxygen <=> Biliverdin-IX-beta + CO + Fe2+ + 3 Acceptor + 3 H2O (R11817, EC 1.14.99.58). Catalysed by heme oxygenase (biliverdin-IX-beta and delta-forming): HPG27_299.

The pathway described above: Porphyrin metabolism - Helicobacter pylori G27
KEGG pathway hpg00860
Class: Metabolism > Metabolism of cofactors and vitamins

[Modules complete in this genome]
  Heme biosynthesis, plants and bacteria, glutamate => heme (M00121)
